Butanoate metabolism in Candidatus Gastranaerophilus phascolarctosicola (metagenomic species pangenome msp_0882c)
Subsystem of Gut microbiome atlas model msp_0882c, a genome-scale metabolic model of Candidatus Gastranaerophilus phascolarctosicola (metagenomic species pangenome msp_0882c). It holds 3 reactions.
The model file names no subsystems; reactions are grouped by the subsystem or pathway that their identifiers have in BiGG, VMH, KEGG or MetaCyc, so a group may be only a fragment of its pathway.

- NAD + CoA + Butanal → NADH + H+ + Butyryl-CoA in the cytosol. butyraldehyde:NAD+ oxidoreductase (CoA-acetylating) (EC 1.2.1.10, 1.2.1.57), no gene assigned.
- Acetate + Butyryl-CoA → Acetyl-CoA + Butyrate in the cytosol. Butanoyl-CoA:acetate CoA-transferase (EC 2.8.3.8), no gene assigned.
- H2O + NAD + 3-Butyn-1-al → NADH + 2 H+ + 3-Butynoate in the cytosol. 3-Butyn-1-al:NAD+ oxidoreductase (EC 1.2.1.3), no gene assigned.